blankName (saracardoso/Metabolic_Models): Glycine, serine and threonine metabolism
Organism: Homo sapiens
63 reactions and 50 genes.

reaction | equation | compartment | EC | gene rule | PMID
MAR00457 | ATP + glycerate -> 3-phospho-D-glycerate + ADP + H+ | cytosol | 2.7.1.31 | GLYCTK | 16753811, 216417, 2537226, 6252205 Closed in the default model.
MAR03839 | 3-phospho-D-glycerate + NAD+ -> 3-phosphonooxypyruvate + H+ + NADH | cytosol | 1.1.1.95 | PHGDH or UBAC2 | 14645240 Closed in the default model.
MAR03841 | 3-phosphonooxypyruvate + glutamate -> 3-phosphoserine + AKG | cytosol | 2.6.1.52 | PSAT1 | 12633500, 6089514 Closed in the default model.
MAR03843 | 3-phosphoserine + H2O -> Pi + serine | cytosol | 3.1.3.3 | VPS29 or PSPH | 4307821 Closed in the default model.
MAR03845 | serine + THF <-> 5,10-methylene-THF + glycine + H2O | cytosol | 2.1.2.1 | SHMT1 | 10762066, 6821365, 8505317
MAR03901 | glycine + SAM -> H+ + SAH + sarcosine | cytosol | 2.1.1.20 | GNMT | 9597750 Closed in the default model.
MAR04700 | formaldehyde + H+ + NADPH + sarcosine -> dimethylglycine + H2O + NADP+ | cytosol | 1.5.8.4 | PDPR or DMGDH | - Closed in the default model.
MAR04582 | arginine + glycine <-> guanidinoacetate + ornithine | cytosol | 2.1.4.1 | GATM | 15465786, 9148748
MAR11555: Formation of Hexanoyl-Glycine | glycine + hexanoyl-CoA -> CoA + H+ + Hexanoyl-Glycine | cytosol | 2.3.1.13 | GLYAT | 500826, 8283379, 22133302, 8725270 Closed in the default model.
MAR11562: Formation of Suberyl-Glycine | glycine + Suberyl Coenzyme A -> CoA + H+ + Suberyl-Glycine | cytosol | 2.3.1.13 | GLYAT | 2775902, 947635 Closed in the default model.
MAR03883 | serine -> H+ + NH3 + pyruvate | cytosol | 4.3.1.17, 4.3.1.19 | SDS or SDSL or SRR | 4433562 Closed in the default model.
MAR04198 | pyruvate + serine -> alanine + hydroxypyruvate | cytosol | 2.6.1.51 | AGXT | 10347152, 6469715
MAR04200 | serine -> dehydroalanine + H2O | cytosol | 4.3.1.17, 4.3.1.19 | SDS or SDSL or SRR | 4433562 Closed in the default model.
MAR03974 | dehydroalanine + H2O -> H+ + NH3 + pyruvate | cytosol | 4.3.1.17, 4.3.1.19 | SDS or SDSL or SRR | 15618015, 4156834 Closed in the default model.
MAR00460 | ATP + glycerate -> 3-phospho-D-glycerate + ADP + H+ | mitochondria | 2.7.1.31 | GLYCTK | 16753811, 216417, 2537226, 6252205 Closed in the default model.
MAR03750 | CoA + H+ + isobutyrylglycine -> glycine + isobutyryl-CoA | mitochondria | 2.3.1.13 | GLYAT or GLYATL2 or GLYATL1 | 3707752 Closed in the default model.
MAR03771 | CoA + H+ + isovalerylglycine <-> glycine + isovaleryl-CoA | mitochondria | 2.3.1.13 | GLYAT or GLYATL2 or GLYATL1 | 3707752
MAR03782 | 2-methylbutyryl-CoA + glycine -> 2-methylbutyrylglycine + CoA + H+ | mitochondria | 2.3.1.13 | GLYAT or GLYATL2 or GLYATL1 | 3707752 Closed in the default model.
MAR03847 | CoA + L-2-amino-3-oxobutanoic acid <-> acetyl-CoA + glycine | mitochondria | 2.3.1.29 | GCAT | -
MAR10357: Acetylation of Glycine | acetyl-CoA + glycine -> CoA + H+ + Acetyl-Glycine | mitochondria | - | - | 24816252
MAR10403: Acetylation of Threonine | acetyl-CoA + threonine -> CoA + H+ + Acetyl-Threonine | mitochondria | - | - | 24816252 Closed in the default model.
MAR10444: Acetylation of Homoserine | acetyl-CoA + homoserine -> CoA + H+ + Acetylhomoserine | mitochondria | - | - | 24816252 Closed in the default model.
MAR04742 | glycine + H+ + succinyl-CoA -> 5-aminolevulinate + CO2 + CoA | mitochondria | 2.3.1.37 | ALAS1 or ALAS2 or CPNE7 | 7592562
MAR04792 | 5,10-methylene-THF + glycine + H2O <-> serine + THF | mitochondria | 2.1.2.1 | SHMT2 | 10762066, 6821365, 8505317
MAR08434 | S-aminomethyldihydrolipoamide + THF -> 5,10-methylene-THF + dihydrolipoamide + H+ + NH3 | mitochondria | 1.8.1.4, 2.1.2.10 | DLD and GCSH and AMT and GLDC | -
MAR06409 | H+ + lipoamide + NADH <-> dihydrolipoamide + NAD+ | mitochondria | 1.8.1.4, 2.1.2.10 | DLD and GCSH and AMT and GLDC | 2643922
MAR08436 | S-aminomethyldihydrolipoylprotein + THF -> 5,10-methylene-THF + dihydrolipoylprotein + H+ + NH3 | mitochondria | 1.8.1.4, 2.1.2.10 | DLD and GCSH and AMT and GLDC | -
MAR08437 | H+ + lipoylprotein + NADH <-> dihydrolipoylprotein + NAD+ | mitochondria | 1.8.1.4, 2.1.2.10 | DLD and GCSH and AMT and GLDC | -
MAR08433 | glycine + H+ + lipoamide -> CO2 + S-aminomethyldihydrolipoamide | mitochondria | 1.8.1.4, 2.1.2.10 | DLD and GCSH and AMT and GLDC | -
MAR08435 | glycine + H+ + lipoylprotein -> CO2 + S-aminomethyldihydrolipoylprotein | mitochondria | 1.4.4.2 | DLD and GCSH and AMT and GLDC | -
MAR11502: Formation of Propionyl-Glycine | glycine + propanoyl-CoA -> CoA + H+ + Propionyl-Glycine | mitochondria | 2.3.1.13 | GLYAT | - Closed in the default model.
MAR11509: Formation of Tiglylglycine | glycine + tiglyl-CoA -> CoA + H+ + Tiglyl Glycine | mitochondria | 2.3.1.13 | GLYAT | - Closed in the default model.
MAR03770 | 3-methylcrotonyl-CoA + FADH2 <-> FAD + isovaleryl-CoA | mitochondria | 1.3.8.5 | ACADSB | -
MAR03752 | FADH2 + methacrylyl-CoA <-> FAD + isobutyryl-CoA | mitochondria | 1.3.8.5 | ACADSB | -
MAR03772 | 3-methylcrotonoylglycine + CoA + H+ -> 3-methylcrotonyl-CoA + glycine | mitochondria | 2.3.1.13 | GLYAT or GLYATL2 or GLYATL1 | 657530, 11406611 Closed in the default model.
MAR03784 | 2-methylbutyryl-CoA + FAD <-> FADH2 + tiglyl-CoA | mitochondria | 1.3.8.5 | ACADSB | -
MAR03849 | H2O + O2 + sarcosine -> formaldehyde + glycine + H2O2 | peroxisome | 1.5.3.1, 1.5.99.1 | SARDH or PIPOX | - Closed in the default model.
MAR04789 | glycine + H2O + O2 -> glyoxalate + H+ + H2O2 + NH3 | peroxisome | 1.4.3.3 | DAO | - Closed in the default model.
MAR04791 | alanine + glyoxalate -> glycine + pyruvate | peroxisome | 2.6.1.44 | AGXT | - Closed in the default model.
MAR04467 | pyruvate + serine -> alanine + hydroxypyruvate | peroxisome | 2.6.1.51 | AGXT | - Closed in the default model.
MAR03852 | aminoacetone + H2O + O2 -> H+ + H2O2 + methylglyoxal + NH3 | cytosol | 1.4.3.21 | AOC3 | - Closed in the default model.
MAR03856 | H+ + methylglyoxal + NADH -> D-lactaldehyde + NAD+ | cytosol | 1.1.1.79, 1.1.1.81 | GRHPR | -
MAR03860 | H+ + L-2-amino-3-oxobutanoic acid -> aminoacetone + CO2 | mitochondria | - | - | -
MAR03939 | 2-amino-3-oxoadipate + CoA -> glycine + succinyl-CoA | mitochondria | 2.3.1.37 | ALAS1 or ALAS2 or CPNE7 | 7592562 Closed in the default model.
MAR04199 | H2O + N-acetyl-L-alanine -> acetate + alanine | cytosol | 3.5.1.14 | ABHD14A-ACY1 or ACY1 | 9518469 Closed in the default model.
MAR04584 | ATP + creatine -> ADP + creatine-phosphate + H+ | cytosol | 2.7.3.2 | CKM or CKMT2 or CKB or CKMT1A or CKMT1B | - Closed in the default model.
MAR04696 | choline + NAD+ -> betaine_aldehyde + H+ + NADH | cytosol | 1.1.99.1 | CHDH | -
MAR04697 | betaine_aldehyde + H2O + NAD+ -> betaine + 2 H+ + NADH | cytosol | 1.2.1.8 | ALDH7A1 | 10505788, 7646513 Closed in the default model.
MAR04699 | betaine + homocysteine -> dimethylglycine + methionine | cytosol | 2.1.1.5 | BHMT2 or BHMT | - Closed in the default model.
MAR04698 | betaine_aldehyde + H2O + NADP+ -> betaine + 2 H+ + NADPH | cytosol | 1.2.1.8 | ALDH7A1 | 10505788, 7646513
MAR04788 | alanine + glyoxalate -> glycine + pyruvate | mitochondria | 2.6.1.44 | AGXT2 or AGXT | - Closed in the default model.
MAR08439 | dimethylglycine + FAD + H2O -> FADH2 + formaldehyde + sarcosine | mitochondria | 1.5.8.4 | DMGDH | - Closed in the default model.
MAR08441 | choline + FAD -> betaine_aldehyde + FADH2 | mitochondria | 1.1.99.1 | CHDH | - Closed in the default model.
MAR08440 | betaine_aldehyde + H2O + NAD+ -> betaine + 2 H+ + NADH | mitochondria | 1.2.1.8 | ALDH7A1 | - Closed in the default model.
MAR09718 | ATP + homoserine -> ADP + H+ + O-phospho-L-homoserine | cytosol | 2.7.1.39 | - | -
MAR09486 | H2O + O-phospho-L-homoserine -> Pi + threonine | cytosol | 4.2.3.1 | THNSL1 | -
MAR04284 | threonine -> acetaldehyde + glycine | cytosol | - | - | - Closed in the default model.
MAR04348 | threonine -> 2-oxobutyrate + H+ + NH3 | cytosol | 4.3.1.19 | SDS or SDSL | - Closed in the default model.
MAR08442 | 2-oxobutyrate + CoA + NAD+ -> CO2 + NADH + propanoyl-CoA | cytosol | 1.2.7.2 | - | - Closed in the default model.
MAR05392 | 6 ATP + 6 glutamate + THF -> 6 ADP + 6 H+ + 6 Pi + THF-hexaglutamate | cytosol | 6.3.2.17 | FPGS | 16859665, 2645826, 2695555, 7027025, 7142207
MAR05393 | 6 H2O + THF-hexaglutamate -> 6 glutamate + THF | cytosol | 3.4.19.9 | GGH | 12909365, 16859665
MAR07702 | glyoxalate + H+ + NADPH <-> glycolate + NADP+ | cytosol | 1.1.1.79, 1.1.1.81 | GRHPR | -
MAR07703 | glycolate + O2 -> glyoxalate + H2O2 | cytosol | 1.1.3.15 | HAO1 or HAO2 | - Closed in the default model.